One subsystem of AGORA2 Escherichia coli E110019, a genome-scale metabolic model of Escherichia coli E110019, version 2.01: 18 reactions and 33 genes.

reaction | equation | compartment | EC | gene rule | PMID
N-Acetylneuraminate lyase | N-acetylneuraminate -> N-acetyl-D-mannosamine + Pyruvate | cytosol | 4.1.3.3 | (ECE110019_RS18355 or WP_000224714.1) or (ECE110019_RS18355 or WP_000224714.1) | -
N-Acetyl-D-Mannosamine Kinase | N-acetyl-D-mannosamine + ATP -> N-acetyl-D-mannosamine 6-phosphate(2-) + ADP + H+ | cytosol | 2.7.1.60 | ECE110019_RS18370 or WP_000209007.1 | -
N-acetylmannosamine 6-phosphate epimerase | N-acetyl-D-mannosamine 6-phosphate(2-) <-> N-acetyl-D-glucosamine 6-phosphate(2-) | cytosol | 5.1.3.9 | ECE110019_RS18365 | -
Phosphoacetylglucosamine Mutase | N-acetyl-D-glucosamine 6-phosphate(2-) <-> N-Acetyl-D-glucosamine 1-phosphate | cytosol | 5.4.2.3 | ECE110019_RS19990 or WP_000090594.1 or WP_000816471.1 | -
UDP-N-Acetylglucosamine Diphosphorylase | N-Acetyl-D-glucosamine 1-phosphate + H+ + UTP -> Diphosphate + UDP-N-acetyl-alpha-D-glucosamine(2-) | cytosol | 2.7.7.23 | (ECE110019_RS12380 and ECE110019_RS12380) or (ECE110019_RS10265 or WP_000253975.1) | -
UDP-N-acetylglucosamine 2-epimerase | UDP-N-acetyl-alpha-D-glucosamine(2-) <-> UDP-N-acetyl-D-mannosamine | cytosol | 5.1.3.14 | ECE110019_RS22565 | -
UDP-N-acetyl-D-mannosamine oxidoreductase | H2O + 2 NAD+ + UDP-N-acetyl-D-mannosamine -> 3 H+ + 2 NADH + UDP-N-acetyl-D-mannosaminouronate | cytosol | 1.1.1.336 | ECE110019_RS22570 or WP_000006625.1 | -
UDP-N-acetyl-D-glucosamine 2-epimerase (Hydrolysis) | H2O + UDP-N-acetyl-alpha-D-glucosamine(2-) <-> N-acetyl-D-mannosamine + H+ + UDP | cytosol | 3.2.1.183, 5.1.3.14, 5.1.3.7 | ECE110019_RS22565 | -
N-Acetyl-D-mannosamine 6-phosphate hydrolase | N-acetyl-D-mannosamine + phosphate <-> N-acetyl-D-mannosamine 6-phosphate(2-) + H2O | cytosol | - | WP_001299673.1 | -
UDP-N-Acetylglucosamine 4-Epimerase | UDP-N-acetyl-alpha-D-glucosamine(2-) <-> UDP-N-acetyl-D-galactosamine(2-) | cytosol | 5.1.3.7 | ECE110019_RS14020 or (ECE110019_RS14020 or WP_001265443.1) | -
UDP-N-acetylglucosamine acyltransferase | (R)-3-Hydroxytetradecanoyl-[acyl-carrier protein] + UDP-N-acetyl-alpha-D-glucosamine(2-) <-> acyl carrier protein + UDP-3-O-(3-hydroxytetradecanoyl)-N-acetylglucosamine | cytosol | 2.3.1.129 | ECE110019_RS03600 or WP_000565966.1 | -
UDP-N-acetylglucosamine 1-carboxyvinyltransferase (EC 2.5.1.7) | Phosphoenolpyruvate + UDP-N-acetyl-alpha-D-glucosamine(2-) <-> phosphate + UDP-N-acetyl-3-O-(1-carboxyvinyl)-D-glucosamine | cytosol | 2.5.1.7 | ECE110019_RS18505 or WP_000357259.1 | -
N-Acetylglucosamine-6-Phosphate Deacetylase | N-acetyl-D-glucosamine 6-phosphate(2-) + H2O -> Acetate + D-Glucosamine 6-phosphate | cytosol | 3.5.1.25 | WP_001326138.1 or WP_000271168.1 or ECE110019_RS26385 | -
Glucosamine-6-Phosphate Deaminase | D-Glucosamine 6-phosphate + H2O -> D-Fructose 6-phosphate + Ammonium | cytosol | 3.5.99.6 | ECE110019_RS26390 or WP_001237072.1 or WP_000766904.1 | -
Glutamine-Fructose-6-Phosphate Transaminase | D-Fructose 6-phosphate + L-glutamine -> D-Glucosamine 6-phosphate + L-glutamate | cytosol | 2.6.1.16 | ECE110019_RS12375 or (WP_000785938.1 or ECE110019_RS07175) | -
Hexosaminidase | N,N-diacetylchitobiose + H2O <-> 2 N-acetyl-D-glucosamine | cytosol | 3.2.1.52 | WP_000529331.1 | -
UDPglucosamine 4-epimerase | UDP-glucosamine <-> UDP-galactosamine | cytosol | - | WP_001265443.1 or ECE110019_RS14020 | -
Hexokinase (D-Glucosamine:ATP) | ATP + D-Glucosamine -> ADP + D-Glucosamine 6-phosphate + H+ | cytosol | 2.7.1.1, 2.7.1.8 | ECE110019_RS22770 or WP_001208134.1 | -

Subsystem: Aminosugar metabolism